A KEGG organism pathway
Organism: Campylobacter jejuni subsp. jejuni M1 (Prokaryotes > Bacteria > Campylobacterota > Campylobacter)
Projected from a reference pathway through KEGG orthologs, so not all of it need apply to this organism.

## Genes
ligA (CJM1_0563): DNA ligase (NAD+) [K01972; EC 6.5.1.2]
dnaE (CJM1_0701): DNA polymerase III subunit alpha [K02337; EC 2.7.7.7]
dnaN (CJM1_0002): DNA polymerase III subunit beta [K02338; EC 2.7.7.7]
holA (CJM1_0605): DNA polymerase III subunit delta [K02340; EC 2.7.7.7]
CJM1_0561: DNA polymerase III subunit delta' [K02341; EC 2.7.7.7]
dnaQ (CJM1_0434): DNA polymerase III subunit epsilon [K02342; EC 2.7.7.7]
dnaX (CJM1_1141): DNA polymerase III subunit gamma/tau [K02343; EC 2.7.7.7]
ssb (CJM1_1048): single-strand DNA-binding protein [K03111]
xseA (CJM1_0305): exodeoxyribonuclease VII large subunit [K03601; EC 3.1.11.6]
CJM1_1035: exodeoxyribonuclease VII small subunit [K03602; EC 3.1.11.6]
rep (CJM1_0753): ATP-dependent DNA helicase UvrD/PcrA/SRS2 [K03657; EC 5.6.2.4]
CJM1_1078: ATP-dependent DNA helicase UvrD/PcrA/SRS2 [K03657; EC 5.6.2.4]
mutS (CJM1_1031): DNA mismatch repair protein MutS2 [K07456]
recJ (CJM1_0026): single-stranded-DNA-specific exonuclease [K07462; EC 3.1.-.-]

Name of this pathway: Mismatch repair - Campylobacter jejuni subsp. jejuni M1
KEGG pathway cjm03430
Class: Genetic Information Processing > Replication and repair
